Cardiolipin Biosynthesis CL(13:0/i-13:0/i-15:0/a-21:0) (SMP0197279)

Organism: Homo sapiens
Category: Metabolite Pathway / Metabolic

Description
Cardiolipin (CL) is an important component of the inner mitochondrial membrane where it constitutes about 20% of the total lipid composition. It is essential for the optimal function of numerous enzymes that are involved in mitochondrial energy metabolism (Wikipedia). Cardiolipin biosynthesis occurs mainly in the mitochondria, but there also exists an alternative synthesis route for CDP-diacylglycerol that takes place in the endoplasmic reticulum. This second route may supplement this pathway. All membrane-localized enzymes are coloured dark green in the image. First, dihydroxyacetone phosphate (or glycerone phosphate) from glycolysis is used by the cytosolic enzyme glycerol-3-phosphate dehydrogenase [NAD(+)] to synthesize sn-glycerol 3-phosphate. Second, the mitochondrial outer membrane enzyme glycerol-3-phosphate acyltransferase esterifies an acyl-group to the sn-1 position of sn-glycerol 3-phosphate to form 1-acyl-sn-glycerol 3-phosphate (lysophosphatidic acid or LPA). Third, the enzyme 1-acyl-sn-glycerol-3-phosphate acyltransferase converts LPA into phosphatidic acid (PA or 1,2-diacyl-sn-glycerol 3-phosphate) by esterifying an acyl-group to the sn-2 position of the glycerol backbone. PA is then transferred to the inner mitochondrial membrane to continue cardiolipin synthesis. Fourth, magnesium-dependent phosphatidate cytidylyltransferase catalyzes the conversion of PA into CDP-diacylglycerol. Fifth, CDP-diacylglycerol--glycerol-3-phosphate 3-phosphatidyltransferase synthesizes phosphatidylglycerophosphate (PGP). Sixth, phosphatidylglycerophosphatase and protein-tyrosine phosphatase dephosphorylates PGP to form phosphatidylglycerol (PG). Last, cardiolipin synthase catalyzes the synthesis of cardiolipin by transferring a phosphatidyl group from a second CDP-diacylglycerol to PG. It requires a divalent metal cation cofactor.

Proteins
Glycerol-3-phosphate dehydrogenase [NAD(+)], cytoplasmic (GPD1, P21695); 1-Acyl-sn-glycerol-3-phosphate acyltransferase epsilon (AGPAT5, Q9NUQ2); Phosphatidate cytidylyltransferase 2 (CDS2, O95674); CDP-diacylglycerol--glycerol-3-phosphate 3-phosphatidyltransferase, mitochondrial (PGS1, Q32NB8); Phosphatidylglycerophosphatase and protein-tyrosine phosphatase 1 (PTPMT1, Q8WUK0); Cardiolipin synthase (CRLS1, Q9UJA2); Glycerol-3-phosphate acyltransferase

Genes in the diagram
GPAM

Metabolites
CDP-DG(i-15:0/a-21:0); Coenzyme A; Cytidine monophosphate; Cytidine triphosphate; Dihydroxyacetone phosphate; Glycerol 3-phosphate; Hydrogen Ion; Isotridecanoyl-CoA; NAD; NADH; PG(16:0/16:0); Phosphate; Pyrophosphate; Tridecanoyl-CoA; Water

Reactions among these elements
1. Dihydroxyacetone phosphate + NADH => Glycerol 3-phosphate + NAD; enzyme: Glycerol-3-phosphate dehydrogenase [NAD(+)], cytoplasmic (GPD1)

References
PMID 16678169, PMID 21173190, PMID 22409430, PMID 16460752, PMID 24549054, PMID 7772607, PMID 14702039, PMID 17974005